Lysine metabolism in Bacteroides stercoris
Subsystem of Bifidobacterium stercoris ATCC 43183 (AlGepe/BioDataAnalysis), a genome-scale metabolic model of Bacteroides stercoris. It holds 7 reactions and 7 genes.

1. Lysine biosynthesis AAA pathway 2/AcetylCoA to Lysine
   NADPH + N2-Acetyl-L-aminoadipyl-delta-phosphate → NADP+ + phosphate + N2-Acetyl-L-aminoadipate semialdehyde  (cytosol)
   Genes: g.239977.CDS.1589

2. L-2-Amino-6-oxopimelate conversion to 2,3,4,5-Tetrahydrodipicolinate (spontaneous)
   L-2-Amino-6-oxopimelate → H2O + H+ + 2,3,4,5-Tetrahydrodipicolinate  (cytosol)
   Genes: unknown gene

3. tetrahydrodipicolinate succinylase, EC 2.3.1.117
   H2O + Succinyl-CoA + 2,3,4,5-Tetrahydrodipicolinate → CoA + N-Succinyl-2-L-amino-6-oxoheptanedioate  (cytosol)
   Genes: g.239977.CDS.1283 or g.239977.CDS.1283

4. succinyldiaminopimelate transaminase, EC 2.6.1.17
   2-Oxoglutarate + N-Succinyl-LL-2,6-diaminoheptanedioate ⇌ L-glutamate(1-) + N-Succinyl-2-L-amino-6-oxoheptanedioate  (cytosol)
   Genes: g.239977.CDS.1845 or g.239977.CDS.861

5. succinyl-diaminopimelate desuccinylase, EC 3.5.1.18
   H2O + N-Succinyl-LL-2,6-diaminoheptanedioate → LL-2,6-Diaminoheptanedioate + Succinate  (cytosol)
   Genes: g.239977.CDS.1499

6. diaminopimelate epimerase, EC 5.1.1.7
   LL-2,6-Diaminoheptanedioate ⇌ meso-2,6-Diaminoheptanedioate  (cytosol)
   Genes: g.239977.CDS.77

7. diaminopimelate decarboxylase, EC 4.1.1.20
   H+ + meso-2,6-Diaminoheptanedioate → CO2 + L-lysinium(1+)  (cytosol)
   Genes: g.239977.CDS.1740